A KEGG organism pathway
Organism: Bacillus velezensis NAU-B3 (Prokaryotes > Bacteria > Bacilli > Bacillus)
Derived from the reference map by orthology, which does not show that the pathway is active here.

## Reaction sequence 1 (genes listed for only part of it)
Step 1: L-Glutamate => 4-Aminobutanoate. Reaction R00261. No gene is listed for this step.
Step 2: 4-Aminobutanoate <=> Succinate semialdehyde. 4-Aminobutanoate + 2-Oxoglutarate <=> Succinate semialdehyde + L-Glutamate (R01648, EC 2.6.1.19). Catalysed by 4-aminobutyrate aminotransferase / (S)-3-amino-2-methylpropionate transaminase / 5-aminovalerate transaminase: gabT (BAPNAU_0356).
Step 3: Succinate semialdehyde => Succinate. Succinate semialdehyde + NAD+ + H2O <=> Succinate + NADH + H+ (R00713, EC 1.2.1.16). Catalysed by succinate-semialdehyde dehydrogenase / glutarate-semialdehyde dehydrogenase: gabD (BAPNAU_0357). Alternatively: Succinate semialdehyde + NADP+ + H2O <=> Succinate + NADPH + H+ (R00714, EC 1.2.1.16, 1.2.1.79). Catalysed by succinate-semialdehyde dehydrogenase / glutarate-semialdehyde dehydrogenase: gabD.

## Further reactions
  L-Glutamate <=> Ammonia + 2-Oxoglutarate. L-Glutamate + NAD+ + H2O <=> 2-Oxoglutarate + Ammonia + NADH + H+ (R00243, EC 1.4.1.2). Catalysed by glutamate dehydrogenase: gudB (BAPNAU_1475), rocG (BAPNAU_3695).
  L-Glutamate <=> Ammonia + 2-Oxoglutarate. L-Glutamate + NADP+ + H2O <=> 2-Oxoglutarate + Ammonia + NADPH + H+ (R00248, EC 1.4.1.13). Catalysed by glutamate synthase (NADPH) large chain: gltB (BAPNAU_1882); glutamate synthase (NADPH) small chain: gltD (BAPNAU_1883).
  L-Glutamine + 2-Oxoglutarate => L-Glutamate. 2 L-Glutamate + NADP+ <=> L-Glutamine + 2-Oxoglutarate + NADPH + H+ (R00114, EC 1.4.1.13). Catalysed by glutamate synthase (NADPH) large chain: gltB; glutamate synthase (NADPH) small chain: gltD.
  L-Glutamate => L-Glutamine. ATP + L-Glutamate + Ammonia <=> ADP + Orthophosphate + L-Glutamine (R00253, EC 6.3.1.2). Catalysed by glutamine synthetase: glnA (BAPNAU_2017).
  L-Glutamine => Ammonia + L-Glutamate. L-Glutamine + H2O <=> L-Glutamate + Ammonia (R00256, EC 3.5.1.2, 6.3.5.5). Catalysed by glutaminase: ybgJ (BAPNAU_0226), ylaM (BAPNAU_2285); carbamoyl-phosphate synthase large subunit: pyrAB (BAPNAU_2218), carB (BAPNAU_2671); carbamoyl-phosphate synthase small subunit: pyrAA (BAPNAU_2219), carA (BAPNAU_2672); phosphoribosylformylglycinamidine synthase subunit PurQ / glutaminase: purQ (BAPNAU_0613).
  L-Glutamine => Carbamoyl phosphate. 2 ATP + L-Glutamine + HCO3- + H2O <=> 2 ADP + Orthophosphate + L-Glutamate + Carbamoyl phosphate (R00575, EC 6.3.5.5). Catalysed by carbamoyl-phosphate synthase large subunit: pyrAB, carB; carbamoyl-phosphate synthase small subunit: pyrAA, carA.
  2-Oxoglutaramate => 2-Oxoglutarate. 2-Oxoglutaramate + H2O <=> 2-Oxoglutarate + Ammonia (R00269, EC 3.5.1.3). Catalysed by omega-amidase: ykrU (BAPNAU_2428).
  L-Glutamine => D-Glucosamine 6-phosphate. L-Glutamine + D-Fructose 6-phosphate <=> L-Glutamate + D-Glucosamine 6-phosphate (R00768, EC 2.6.1.16). Catalysed by glutamine---fructose-6-phosphate transaminase (isomerizing): glmS (BAPNAU_0182).
  L-Glutamine => 5-Phosphoribosylamine. 5-Phosphoribosylamine + Diphosphate + L-Glutamate <=> L-Glutamine + 5-Phospho-alpha-D-ribose 1-diphosphate + H2O (R01072, EC 2.4.2.14). Catalysed by amidophosphoribosyltransferase: purF (BAPNAU_0615).
  (S)-1-Pyrroline-5-carboxylate <=> L-Glutamate. (S)-1-Pyrroline-5-carboxylate + NAD+ + 2 H2O <=> L-Glutamate + NADH + H+ (R00707, EC 1.2.1.88). Catalysed by 1-pyrroline-5-carboxylate dehydrogenase: rocA1 (BAPNAU_0288), rocA3 (BAPNAU_3694).
  (S)-1-Pyrroline-5-carboxylate <=> L-Glutamate. (S)-1-Pyrroline-5-carboxylate + NADP+ + 2 H2O <=> L-Glutamate + NADPH + H+ (R00708, EC 1.2.1.88). Catalysed by 1-pyrroline-5-carboxylate dehydrogenase: rocA1, rocA3.
  Pyruvate => L-Alanine. L-Alanine + NAD+ + H2O <=> Pyruvate + Ammonia + NADH + H+ (R00396, EC 1.4.1.1). Catalysed by alanine dehydrogenase: ald (BAPNAU_3077).
  2-Oxosuccinamate => Oxaloacetate. 2-Oxosuccinamate + H2O <=> Oxaloacetate + Ammonia (R00348, EC 3.5.1.3). Catalysed by omega-amidase: ykrU.
  L-Aspartate <=> Oxaloacetate. L-Aspartate + 2-Oxoglutarate <=> Oxaloacetate + L-Glutamate (R00355, EC 2.6.1.1). Catalysed by aspartate aminotransferase: aatA (BAPNAU_0599), aspB (BAPNAU_1535); aspartate aminotransferase: yhdR (BAPNAU_2822).
  L-Aspartate => Oxaloacetate. L-Aspartate + H2O + Oxygen <=> Oxaloacetate + Ammonia + Hydrogen peroxide (R00357, EC 1.4.3.16). Catalysed by L-aspartate oxidase: nadB (BAPNAU_1066).
  L-Asparagine => L-Aspartate. L-Asparagine + H2O <=> L-Aspartate + Ammonia (R00485, EC 3.5.1.1). Catalysed by L-asparaginase: yccC (BAPNAU_0240), ansA (BAPNAU_1415).
  L-Aspartate => Fumarate. L-Aspartate <=> Fumarate + Ammonia (R00490, EC 4.3.1.1). Catalysed by aspartate ammonia-lyase: aspA (BAPNAU_1416).
  L-Aspartate <=> L-Asparagine. ATP + L-Aspartate + L-Glutamine + H2O <=> AMP + Diphosphate + L-Asparagine + L-Glutamate (R00578, EC 6.3.5.4). Catalysed by asparagine synthase (glutamine-hydrolysing): asnB (BAPNAU_2703), BAPNAU_2919.
  L-Aspartate => N6-(1,2-Dicarboxyethyl)-AMP. GTP + IMP + L-Aspartate <=> GDP + Orthophosphate + N6-(1,2-Dicarboxyethyl)-AMP (R01135, EC 6.3.4.4). Catalysed by adenylosuccinate synthase: purA (BAPNAU_3931).
  N6-(1,2-Dicarboxyethyl)-AMP => Fumarate. N6-(1,2-Dicarboxyethyl)-AMP <=> Fumarate + AMP (R01083, EC 4.3.2.2). Catalysed by adenylosuccinate lyase: purB (BAPNAU_0610).
  L-Aspartate => N-Carbamoyl-L-aspartate. Carbamoyl phosphate + L-Aspartate <=> Orthophosphate + N-Carbamoyl-L-aspartate (R01397, EC 2.1.3.2). Catalysed by aspartate carbamoyltransferase catalytic subunit: pyrB (BAPNAU_2221).
  L-Aspartate => N-(L-Arginino)succinate. ATP + L-Citrulline + L-Aspartate <=> AMP + Diphosphate + N-(L-Arginino)succinate (R01954, EC 6.3.4.5). Catalysed by argininosuccinate synthase: argG (BAPNAU_0912).
  N-(L-Arginino)succinate => Fumarate. N-(L-Arginino)succinate <=> Fumarate + L-Arginine (R01086, EC 4.3.2.1). Catalysed by argininosuccinate lyase: argH (BAPNAU_0913).

The pathway described above: Alanine, aspartate and glutamate metabolism - Bacillus velezensis NAU-B3
KEGG pathway bamb00250
Class: Metabolism > Amino acid metabolism
